Chloroalkane and chloroalkene degradation in Anaerofustis stercorihominis (metagenomic species pangenome msp_0601c)
Subsystem of Gut microbiome atlas model msp_0601c, a genome-scale metabolic model of Anaerofustis stercorihominis (metagenomic species pangenome msp_0601c). It holds 8 reactions.
The model file names no subsystems; reactions are grouped by the subsystem or pathway that their identifiers have in BiGG, VMH, KEGG or MetaCyc, so a group may be only a fragment of its pathway.

1. 1,2-Dichloroethane halidohydrolase (rxn03596), EC 3.8.1.5
   H2O + Dutch liquid <-> H+ + Cl- + 2-Chloroethanol  (cytosol)

2. trans-1,3-Dichloropropene chlorohydrolase (rxn03668), EC 3.8.1.5
   H2O + trans-1,3-Dichloropropene <-> H+ + Cl- + trans-3-Chloro-2-propene-1-ol  (cytosol)

3. cis-1,3-Dichloropropene chlorohydrolase (rxn03669), EC 3.8.1.5
   H2O + cis-1,3-Dichloropropene <-> H+ + Cl- + cis-3-Chloro-2-propene-1-ol  (cytosol)

4. cis-3-Chloro-2-propene-1-ol:NAD+ oxidoreductase (rxn14089), EC 1.1.1.1
   NAD + cis-3-Chloro-2-propene-1-ol <-> NADH + H+ + cis-3-Chloroallyl aldehyde  (cytosol)

5. rxn06890, EC 1.2.1.3
   H2O + cis-3-Chloroallyl aldehyde -> 3 H+ + cis-3-Chloroacrylic acid  (cytosol)

6. trans-3-Chloro-2-propene-1-ol:NAD+ oxidoreductase (rxn14054), EC 1.1.1.1
   NAD + trans-3-Chloro-2-propene-1-ol <-> NADH + H+ + 3-Chloroallyl aldehyde  (cytosol)

7. rxn03552, EC 1.2.1.3
   H2O + 3-Chloroallyl aldehyde -> 3 H+ + trans-3-Chloroacrylic acid  (cytosol)

8. Chloroacetaldehyde:NAD+ oxidoreductase (rxn03598), EC 1.2.1.3
   H2O + NAD + 2-Chloroethanal -> NADH + 2 H+ + Chloroacetic acid  (cytosol)